Pyruvate metabolism in Streptococcus pneumoniae SPN061370
Subsystem of AGORA2 Streptococcus pneumoniae SPN061370, a genome-scale metabolic model of Streptococcus pneumoniae SPN061370, version 2.01. It holds 15 reactions and 18 genes.

1. acetaldehyde dehydrogenase (acetylating), EC 1.2.1.10
   Acetaldehyde + CoA + NAD+ ⇌ Acetyl-CoA + H+ + NADH  (cytosol)
   Genes: SPN061370_RS02010

2. Acetyl-CoA:carbon-dioxide ligase (ADP-forming), EC 6.4.1.2
   Acetyl-CoA + Carboxybiotin-carboxyl-carrier protein → Holocarboxylase (biotin covalent bound to Lys residue of apoC) + Malonyl-CoA  (cytosol)
   Genes: SPN061370_RS08580 and SPN061370_RS08575

3. phosphotransacetylase, EC 2.3.1.8
   Acetyl-CoA + phosphate ⇌ Acetyl phosphate + CoA  (cytosol)
   Genes: SPN061370_RS09735

4. acetate kinase, EC 2.7.2.1
   Acetate + ATP ⇌ Acetyl phosphate + ADP  (cytosol)
   Genes: SPN061370_RS01920

5. alcohol dehydrogenase (glycerol), EC 1.1.1.1
   D-Glyceraldehyde + H+ + NADH ⇌ Glycerol + NAD+  (cytosol)
   Genes: SPN061370_RS03545 or SPN061370_RS05700 or SPN061370_RS02010

6. Lactaldehyde Dehydrogenase, EC 1.2.1.22
   H2O + (S)-lactaldehyde + NAD+ → 2 H+ + L-lactate + NADH  (cytosol)
   Genes: SPN061370_RS06125

7. L-Lactate dehydrogenase, irreversible
   2 Ferricytochrome c + L-lactate → 2 Ferrocytochrome C + 2 H+ + Pyruvate  (cytosol)
   Genes: SPN061370_RS10305

8. pyruvate formate lyase, EC 2.3.1.54
   CoA + Pyruvate → Acetyl-CoA + Formate  (cytosol)
   Genes: (SPN061370_RS08725 or SPN061370_RS05535) or (SPN061370_RS05505 or SPN061370_RS04095)

9. pyruvate oxidase, EC 1.2.3.3
   H+ + O2 + phosphate + Pyruvate → Acetyl phosphate + CO2 + Hydrogen peroxide  (cytosol)
   Genes: SPN061370_RS05305

10. L-Lactate dehydrogenase (ubiquinone), EC 1.1.2.3
   L-lactate + Ubiquinone-8 → Pyruvate + Ubiquinol-8  (cytosol)
   Genes: SPN061370_RS10305

11. L-Lactate dehydrogenase (menaquinone), EC 1.1.2.3
   L-lactate + Menaquinone 8 → Menaquinol 8 + Pyruvate  (cytosol)
   Genes: SPN061370_RS10305

12. phosphoenolpyruvate carboxylase, reversible, EC 4.1.1.31
   H+ + Oxaloacetate + phosphate ⇌ CO2 + H2O + Phosphoenolpyruvate  (cytosol)
   Genes: SPN061370_RS07445

13. Dihydroxyacetone phosphotransferase, EC 2.7.1.121
   glycerone + Phosphoenolpyruvate → Dihydroxyacetone phosphate + Pyruvate  (cytosol)
   Genes: SPN061370_RS12335 or SPN061370_RS12335

14. Hydroxyacylglutathione Hydrolase, EC 3.1.2.6
   H2O + (R)-S-lactoylglutathionate(1-) → Reduced glutathione + H+ + D-lactate  (cytosol)
   Genes: SPN061370_RS07480

15. Lactoylglutathione Lyase, EC 4.4.1.5
   Reduced glutathione + methylglyoxal → (R)-S-lactoylglutathionate(1-)  (cytosol)
   Genes: SPN061370_RS04700

Genes: SPN061370_RS02010, SPN061370_RS08580, SPN061370_RS08575, SPN061370_RS01920, SPN061370_RS03545, SPN061370_RS05700, SPN061370_RS12335, SPN061370_RS07480, SPN061370_RS06125, SPN061370_RS04700, SPN061370_RS10305, SPN061370_RS08725, SPN061370_RS05535, SPN061370_RS05505, SPN061370_RS04095, SPN061370_RS07445, SPN061370_RS09735, SPN061370_RS05305